SRR9206203.asm1 (Gibbons-Lab/2021_microbiome_course_data): Heavy Metal Tolerance
Organism: an organism or community that the file does not name
4 reactions and 4 genes.
The model file names no subsystems; reactions are grouped by the subsystem or pathway that their identifiers have in BiGG, VMH, KEGG or MetaCyc, so a group may be only a fragment of its pathway.

1. Cadmium  Cd2  transport out via proton antiport  cytosolexternal
   Cadmium [cytosol] + H+ [periplasm] => Cadmium [extracellular space] + H+ [cytosol]
   Genes: k141_170_128 and k141_248_135 and k141_567_13

2. Cadmium  Cd2  transport out via proton antiport  periplasmexternal
   Cadmium [periplasm] + H+ [periplasm] => Cadmium [extracellular space] + H+ [cytosol]
   Genes: k141_170_128 and k141_248_135 and k141_567_13

3. Zinc  Zn2  transport out via proton antiport  cytosolexternal
   H+ [periplasm] + Zinc [cytosol] => H+ [cytosol] + Zinc [extracellular space]
   Genes: (k141_170_128 and k141_170_129 and k141_248_135) or (k141_170_128 and k141_248_135 and k141_567_13)

4. Zinc  Zn2  transport out via proton antiport  periplasmexternal
   H+ [periplasm] + Zinc [periplasm] => H+ [cytosol] + Zinc [extracellular space]
   Genes: (k141_170_128 and k141_170_129 and k141_248_135) or (k141_170_128 and k141_248_135 and k141_567_13)

Genes: k141_170_128, k141_248_135, k141_567_13, k141_170_129